BiGGr 562_64249: Valine, leucine, and isoleucine metabolism
Organism: Escherichia coli (genome 562.64249)
16 reactions and 17 genes.
The model file names no subsystems; reactions are grouped by the subsystem or pathway that their identifiers have in BiGG, VMH, KEGG or MetaCyc, so a group may be only a fragment of its pathway.

1. 3-isopropylmalate dehydrogenase (IPMD), EC 1.1.1.85
   (2R,3S)-3-isopropylmalate(2-) + NAD(1-) => (2S)-2-isopropyl-3-oxosuccinate(2-) + hydron + NADH(2-)  (cytosol)
   Genes: PAGKAEPF_04033 or PAGKAEPF_01277

2. 2-Oxo-4-methyl-3-carboxypentanoate decarboxylation (OMCDC), EC 1.1.1.85
   (2S)-2-isopropyl-3-oxosuccinate(2-) + hydron => 4-methyl-2-oxopentanoate + CO2  (cytosol)
   Genes: GAP

3. leucine transaminase (irreversible) (LEUTAi), EC 2.6.1.42, 2.6.1.6, 2.6.1.67
   4-methyl-2-oxopentanoate + L-glutamate(1-) => 2-oxoglutarate(2-) + L-leucine zwitterion  (cytosol)
   Genes: PAGKAEPF_03319 or PAGKAEPF_03633

4. isoleucine transaminase (ILETA), EC 2.6.1.42
   2-oxoglutarate(2-) + L-isoleucine zwitterion <=> (S)-3-methyl-2-oxovalerate + L-glutamate(1-)  (cytosol)
   Genes: PAGKAEPF_03319

5. valine transaminase (VALTA), EC 2.6.1.42, 2.6.1.6
   2-oxoglutarate(2-) + L-valine zwitterion <=> 3-methyl-2-oxobutanoate + L-glutamate(1-)  (cytosol)
   Genes: PAGKAEPF_03319

6. 2-isopropylmalate synthase (IPPS), EC 2.3.3.13
   3-methyl-2-oxobutanoate + acetyl-CoA(4-) + H2O => (2S)-2-isopropylmalate(2-) + coenzyme A(4-) + hydron  (cytosol)
   Genes: PAGKAEPF_04034

7. 2-isopropylmalate hydratase (IPPMIb), EC 4.2.1.33
   2-isopropylmaleate(2-) + H2O <=> (2S)-2-isopropylmalate(2-)  (cytosol)
   Genes: PAGKAEPF_04031 and PAGKAEPF_04032

8. 2-aceto-2-hydroxybutanoate synthase (ACHBS), EC 2.2.1.6
   2-oxobutanoate + hydron + pyruvate => (S)-2-acetyl-2-hydroxybutanoate + CO2  (cytosol)
   Genes: (PAGKAEPF_03221 and PAGKAEPF_03222) or (PAGKAEPF_04036 and PAGKAEPF_04037)

9. ketol-acid reductoisomerase (2-Acetolactate) (KARA2), EC 1.1.1.86
   (S)-2-acetyl-2-hydroxybutanoate + hydron + NADPH(4-) <=> (2R,3R)-2,3-dihydroxy-3-methylpentanoate + NADP(3-)  (cytosol)
   Genes: PAGKAEPF_03323

10. Dihydroxy-acid dehydratase (2,3-dihydroxy-3-methylpentanoate) (DHAD2), EC 4.2.1.9
   (2R,3R)-2,3-dihydroxy-3-methylpentanoate => (S)-3-methyl-2-oxovalerate + H2O  (cytosol)
   Genes: PAGKAEPF_03320

11. ketol-acid reductoisomerase (2,3-dihydroxy-3-methylbutanoate) (KARA1), EC 1.1.1.383, 1.1.1.86
   (R)-2,3-dihydroxy-3-methylbutanoate + NADP(3-) <=> (2S)-2-hydroxy-2-methyl-3-oxobutanoate + hydron + NADPH(4-)  (cytosol)
   Genes: PAGKAEPF_03323

12. acetolactate synthase (ACLS), EC 2.2.1.6
   hydron + 2 pyruvate => (2S)-2-hydroxy-2-methyl-3-oxobutanoate + CO2  (cytosol)
   Genes: (PAGKAEPF_04036 and PAGKAEPF_04037) or (PAGKAEPF_03221 and PAGKAEPF_03222)

13. Valine-pyruvate aminotransferase (VPAMTr), EC 2.6.1.66
   3-methyl-2-oxobutanoate + L-alanine <=> pyruvate + L-valine zwitterion  (cytosol)
   Genes: PAGKAEPF_03120

14. dihydroxy-acid dehydratase (2,3-dihydroxy-3-methylbutanoate) (DHAD1), EC 4.2.1.9
   (R)-2,3-dihydroxy-3-methylbutanoate => 3-methyl-2-oxobutanoate + H2O  (cytosol)
   Genes: PAGKAEPF_03320

15. 3-isopropylmalate dehydratase (IPPMIa), EC 4.2.1.33
   (2R,3S)-3-isopropylmalate(2-) <=> 2-isopropylmaleate(2-) + H2O  (cytosol)
   Genes: PAGKAEPF_04031 and PAGKAEPF_04032

16. L-threonine deaminase (THRD_L), EC 4.3.1.19
   L-threonine zwitterion => 2-oxobutanoate + ammonium  (cytosol)
   Genes: PAGKAEPF_03321 or PAGKAEPF_02635